Path2Models BMID000000141657: Xylene degradation
Organism: Clostridium botulinum (strain Alaska E43 / Type E3)
2 reactions and 4 genes.
The model assigns no subsystems; reactions are grouped by the KEGG pathway of their KEGG reaction, so a group may be only a fragment of its pathway. Arrows are two-way because the pipeline did not curate directions.

- H(+) + NADH(2-) + acetyl-CoA(4-) ⇌ CoA + acetaldehyde + NAD(+) in the intracellular. acetaldehyde:NAD+ oxidoreductase (CoA-acetylating) (EC 1.2.1.10), encoded by CLH_1388 or CLH_1998 or MetaCyc_GHKO_1383_MONOMER.
- H(+) + NADH(2-) + propionyl-CoA(4-) ⇌ CoA + NAD(+) + propanal in the intracellular. propanal:NAD+ oxidoreductase (CoA-acylating) (EC 1.2.1.10, 1.2.1.27), encoded by CLH_1846.

Genes: CLH_1388, CLH_1998, MetaCyc_GHKO_1383_MONOMER, CLH_1846